Butanoate metabolism in Gardnerella vaginalis JCP8151B
Subsystem of 1261068.4 (emmamglass/Gardnerella_Pangenome), a genome-scale metabolic model of Gardnerella vaginalis JCP8151B. It holds 4 reactions and 3 genes.
The model file names no subsystems; reactions are grouped by the subsystem or pathway that their identifiers have in BiGG, VMH, KEGG or MetaCyc, so a group may be only a fragment of its pathway.
The model names genes by KEGG entries, such as gvh:HMPREF9231_0570. These are probably homologs, not this organism's own genes.

reaction | equation | compartment | EC | gene rule | PMID
4-Hydroxybutanoate:NAD+ oxidoreductase | 4-Oxobutanoate + NADH + H+ <=> 4-Hydroxybutanoate + NAD | cytosol | 1.1.1.61, 1.2.1.16 | gvh:HMPREF9231_0570 | -
rxn02527 | Butanal + NADH + H+ <=> n-Butanol + NAD | cytosol | 1.1.1.- | asx:CDL62_16360 | -
ENZRXN-201-RXN | NADPH + H+ + Butanal <=> NADP + n-Butanol | cytosol | 1.1.1.- | asx:CDL62_16360 | -
butanal dehydrogenase | NAD + CoA + Butanal <=> Butyryl-CoA + NADH + H+ | cytosol | 1.2.1.10, 1.2.1.57, 1.2.1.87 | gvh:HMPREF9231_0240 | -